# De Novo Triacylglycerol Biosynthesis TG(20:0/22:4(7Z,10Z,13Z,16Z)/22:4(7Z,10Z,13Z,16Z)) (SMP0076314, PW077330)

Organism: Bos taurus
Category: Metabolic
Propagated by homology from PW020184

## Description
A triglyceride (TG, triacylglycerol, TAG, or triacylglyceride) is an ester derived from glycerol and three fatty acids. Triglycerides are the main constituents of body fat in humans and other animals, as well as vegetable fat. They are also present in the blood to enable the bidirectional transference of adipose fat and blood glucose from the liver, and are a major component of human skin oils (Wikipedia). De novo biosynthesis of triglycerides is also known as the phosphatidic acid pathway, and it is mainly associated with the liver and adipose tissue. All membrane-localized enzymes are coloured dark green in the image. First, dihydroxyacetone phosphate (or glycerone phosphate) from glycolysis is used by the cytosolic enzyme glycerol-3-phosphate dehydrogenase [NAD(+)] to synthesize sn-glycerol 3-phosphate. Second, the mitochondrial outer membrane enzyme glycerol-3-phosphate acyltransferase esterifies an acyl-group to the sn-1 position of sn-glycerol 3-phosphate to form 1-acyl-sn-glycerol 3-phosphate (lysophosphatidic acid or LPA). The next three steps are localized to the endoplasmic reticulum membrane. The enzyme 1-acyl-sn-glycerol-3-phosphate acyltransferase converts LPA into phosphatidic acid (1,2-diacyl-sn-glycerol 3-phosphate) by esterifying an acyl-group to the sn-2 position of the glycerol backbone. Next, magnesium-dependent phosphatidate phosphatase catalyzes the conversion of phosphatidic acid into diacylglycerol. Last, the enzyme diacylglycerol O-acyltransferase synthesizes triacylglycerol from diacylglycerol and a fatty acyl-CoA.

## Proteins
Glycerol-3-phosphate dehydrogenase [NAD(+)], cytoplasmic (GPD1, Q5EA88); Dihydroxyacetone phosphate acyltransferase (GNPAT, A4IF87); Lipin 1 (LPIN1, E1BPE8); Diacylglycerol O-acyltransferase 1 (DGAT1, Q8MK44); 1-acyl-sn-glycerol-3-phosphate acyltransferase alpha (AGPAT1, Q95JH2)

## Metabolites
Adrenoyl-CoA; Coenzyme A; DG(20:0/22:4(7Z,10Z,13Z,16Z)/0:0); Dihydroxyacetone phosphate; Eicosanoyl-CoA; Glycerol 3-phosphate; Hydrogen Ion; LPA(20:0/0:0); NAD; NADH; PA(20:0/22:4(7Z,10Z,13Z,16Z)); Phosphate; TG(20:0/22:4(7Z,10Z,13Z,16Z)/22:4(7Z,10Z,13Z,16Z)); Water

## Reactions and transport
1. NADH + Dihydroxyacetone phosphate + Hydrogen Ion => NAD + Glycerol 3-phosphate; enzyme: Glycerol-3-phosphate dehydrogenase [NAD(+)], cytoplasmic (GPD1)
2. Eicosanoyl-CoA + Glycerol 3-phosphate => Coenzyme A + LPA(20:0/0:0); enzyme: Dihydroxyacetone phosphate acyltransferase (GNPAT)
3. Transport: LPA(20:0/0:0) [Mitochondrial Outer Membrane] => LPA(20:0/0:0) [Endoplasmic Reticulum Membrane]
4. LPA(20:0/0:0) + Adrenoyl-CoA => Coenzyme A + PA(20:0/22:4(7Z,10Z,13Z,16Z)); enzyme: 1-acyl-sn-glycerol-3-phosphate acyltransferase alpha (AGPAT1)
5. Water + PA(20:0/22:4(7Z,10Z,13Z,16Z)) => DG(20:0/22:4(7Z,10Z,13Z,16Z)/0:0) + Phosphate; enzyme: Lipin 1 (LPIN1)
6. DG(20:0/22:4(7Z,10Z,13Z,16Z)/0:0) + Adrenoyl-CoA => Coenzyme A + TG(20:0/22:4(7Z,10Z,13Z,16Z)/22:4(7Z,10Z,13Z,16Z)); enzyme: Diacylglycerol O-acyltransferase 1 (DGAT1)

## Linked pathways
Glycolysis via Dihydroxyacetone phosphate

## References
PMID 8944226